One subsystem of bin21_SPAdes_re-assembly_contigs.fa_assembly.RAST.mdl (vicru93/Community-scale-metabolic-modelling-in-AD), a genome-scale metabolic model of an organism or community that the file does not name: 6 reactions and 8 genes.
The model file names no subsystems; reactions are grouped by the subsystem or pathway that their identifiers have in BiGG, VMH, KEGG or MetaCyc, so a group may be only a fragment of its pathway.

1. Butanoyl-CoA:acetoacetate CoA-transferase, EC 2.8.3.9
   Butyrate + Acetoacetyl-CoA → Butyryl-CoA + Acetoacetate  (cytosol)
   Genes: (bin21_SPAdes_re-assembly_contigs.fa_assembly.RAST.CDS.112_mRNA and bin21_SPAdes_re-assembly_contigs.fa_assembly.RAST.CDS.112) or (bin21_SPAdes_re-assembly_contigs.fa_assembly.RAST.CDS.113 and bin21_SPAdes_re-assembly_contigs.fa_assembly.RAST.CDS.113_mRNA)

2. 6-Amino-2-oxohexanoate cyclation
   2-Oxo-6-aminocaproate → H2O + H+ + delta1-Piperideine-2-carboxylate  (cytosol)

3. N6-(L-1,3-Dicarboxypropyl)-L-lysine:NAD+ oxidoreductase, EC 1.5.1.9
   2-Aminoadipate 6-semialdehyde + NADH + L-Glutamate + H+ → H2O + NAD + Saccharopine  (cytosol)

4. N6-(L-1,3-Dicarboxypropyl)-L-lysine:NADP+ oxidoreductase (L-lysine-forming), EC 1.5.1.8
   Saccharopine + H2O + NADP → NADPH + 2-Oxoglutarate + L-Lysine + H+  (cytosol)

5. L-Lysine 2,3-aminomutase, EC 5.4.3.2
   L-Lysine ⇌ L-beta-Lysine  (cytosol)
   Genes: bin21_SPAdes_re-assembly_contigs.fa_assembly.RAST.CDS.107 and bin21_SPAdes_re-assembly_contigs.fa_assembly.RAST.CDS.107_mRNA

6. (3S)-3,6-Diaminohexanoate 5,6-aminomutase, EC 5.4.3.3
   L-beta-Lysine ⇌ (3S,5S)-3,5-Diaminocaproate  (cytosol)
   Genes: bin21_SPAdes_re-assembly_contigs.fa_assembly.RAST.CDS.110 and bin21_SPAdes_re-assembly_contigs.fa_assembly.RAST.CDS.111

Subsystem: Lysine degradation